AGORA2 Acinetobacter sp WC 323: Propanoate metabolism
Organism: Acinetobacter sp WC 323
8 reactions and 10 genes.

reaction | equation | compartment | EC | gene rule | PMID
Acetoacetyl Coenzyme A:Acetate Coa-Transferase | Acetoacetate + ATP + CoA -> Acetoacetyl-CoA + AMP + Diphosphate | cytosol | 6.2.1.16 | (ACINWC323_RS00875 or ACINWC323_RS05330) or ((ACINWC323_RS05330 or ACINWC323_RS00875 or ACINWC323_RS16195) and unknown gene) | -
Acetate Coenzyme A Ligase (ADP-Forming) | ATP + CoA + Propionate -> ADP + phosphate + Propanoyl-CoA | cytosol | 6.2.1.13 | unknown gene and ACINWC323_RS13585 | -
2-Methylcitrate Synthase | H2O + Oxaloacetate + Propanoyl-CoA -> 2-methylcitrate(3-) + CoA + H+ | cytosol | 2.3.3.5 | ACINWC323_RS12905 | -
2-methylcitrate dehydratase | 2-methylcitrate(3-) -> (Z)-but-2-ene-1,2,3-tricarboxylate + H2O | cytosol | 4.2.1.79 | ACINWC323_RS12910 | -
2-Methylisocitrate Dehydratase | (Z)-but-2-ene-1,2,3-tricarboxylate + H2O <-> (2S,3R)-3-hydroxybutane-1,2,3-tricarboxylate | cytosol | 4.2.1.99 | ACINWC323_RS14920 | -
methylisocitrate lyase | (2S,3R)-3-hydroxybutane-1,2,3-tricarboxylate <-> Pyruvate + Succinate | cytosol | 4.1.3.30 | ACINWC323_RS12900 | -
Phosphate acetyltransferase | phosphate + Propanoyl-CoA -> CoA + Propanoyl phosphate | cytosol | 2.3.1.8 | ACINWC323_RS12725 | -
Propionate kinase | ADP + Propanoyl phosphate <-> ATP + Propionate | cytosol | 2.7.2.1 | ACINWC323_RS12730 | -